Glycerophospholipid metabolism in Klebsiella pneumoniae subsp. pneumoniae MGH 78578
Subsystem of model (mjenior/Klebsiella_2021), a genome-scale metabolic model of Klebsiella pneumoniae subsp. pneumoniae MGH 78578. It holds 24 reactions and 10 genes.
The model file names no subsystems; reactions are grouped by the subsystem or pathway that their identifiers have in BiGG, VMH, KEGG or MetaCyc, so a group may be only a fragment of its pathway.

- 2 Phosphatidylglycerol (dioctadec-11-enoyl, n-C18:1) → Cardiolipin (tetraoctadec-11-enoyl, n-C18:1) + Glycerol in the periplasm. Cardiolipin synthase (periplasmic, n-C18:1), encoded by cls [KPN_02190] or ybhO [KPN_00817].
- 2 Phosphatidylglycerol (dihexadecanoyl, n-C16:0) → Cardiolipin (tetrahexadecanoyl, n-C16:0) + Glycerol in the periplasm. Cardiolipin synthase (periplasmic, n-C16:0), encoded by ybhO [KPN_00817] or cls [KPN_02190].
- 2 Phosphatidylglycerol (dihexadec-9-enoyl, n-C16:1) → Cardiolipin (tetrahexadec-9-enoyl, n-C16:1) + Glycerol in the periplasm. Cardiolipin synthase (periplasmic, n-C16:1), encoded by ybhO [KPN_00817] or cls [KPN_02190].
- Glycerol 3-phosphate + Palmitoyl-ACP (n-C16:0ACP) → 1-hexadecanoyl-sn-glycerol 3-phosphate + Acyl carrier protein in the cytosol. Glycerol-3-phosphate acyltransferase (C16:0) (EC 2.3.1.15), encoded by plsB [KPN_04429].
- 1-hexadecanoyl-sn-glycerol 3-phosphate + Palmitoyl-ACP (n-C16:0ACP) → Acyl carrier protein + 1,2-dihexadecanoyl-sn-glycerol 3-phosphate in the cytosol. 1-hexadecanoyl-sn-glycerol 3-phosphate O-acyltransferase (n-C16:0) (EC 2.3.1.51), encoded by plsC [KPN_03436].
- CTP C9H12N3O14P3 + H+ + 1,2-dihexadecanoyl-sn-glycerol 3-phosphate → CDP-1,2-dihexadecanoylglycerol + Diphosphate in the cytosol. CDP-diacylglycerol synthetase (n-C16:0) (EC 2.7.7.41), encoded by cdsA [KPN_00188].
- CDP-1,2-dihexadecanoylglycerol + Glycerol 3-phosphate → CMP C9H12N3O8P + H+ + Phosphatidylglycerophosphate (dihexadecanoyl, n-C16:0) in the cytosol. Phosphatidylglycerol synthase (n-C16:0) (EC 2.7.8.5), encoded by pgsA [KPN_02410].
- H2O + Phosphatidylglycerophosphate (dihexadecanoyl, n-C16:0) → Phosphatidylglycerol (dihexadecanoyl, n-C16:0) + Phosphate in the cytosol. Phosphatidylglycerol phosphate phosphatase (n-C16:0) (EC 3.1.3.27), encoded by pgpB [KPN_01274] or pgpA [KPN_00370].
- CDP-1,2-dihexadecanoylglycerol + L-Serine → CMP C9H12N3O8P + H+ + Phosphatidylserine (dihexadecanoyl, n-C16:0) in the cytosol. Phosphatidylserine syntase (n-C16:0) (EC 2.7.8.8), encoded by pssA [KPN_02908].
- H+ + Phosphatidylserine (dihexadecanoyl, n-C16:0) → CO2 + Phosphatidylethanolamine (dihexadecanoyl, n-C16:0) in the cytosol. Phosphatidylserine decarboxylase (n-C16:0) (EC 4.1.1.65), encoded by psd [KPN_04557].
- Glycerol 3-phosphate + Cis-hexadec-9-enoyl-[acyl-carrier protein] (n-C16:1) → 1-hexadec-9-enoyl-sn-glycerol 3-phosphate + Acyl carrier protein in the cytosol. Glycerol-3-phosphate acyltransferase (C16:1) (EC 2.3.1.15), encoded by plsB [KPN_04429].
- 1-hexadec-9-enoyl-sn-glycerol 3-phosphate + Cis-hexadec-9-enoyl-[acyl-carrier protein] (n-C16:1) → Acyl carrier protein + 1,2-dihexadec-9-enoyl-sn-glycerol 3-phosphate in the cytosol. 1-hexadec-7-enoyl-sn-glycerol 3-phosphate O-acyltransferase (n-C16:1) (EC 2.3.1.51), encoded by plsC [KPN_03436].
- CTP C9H12N3O14P3 + H+ + 1,2-dihexadec-9-enoyl-sn-glycerol 3-phosphate → CDP-1,2-dihexadec-9-enoylglycerol + Diphosphate in the cytosol. CDP-diacylglycerol synthetase (n-C16:1) (EC 2.7.7.41), encoded by cdsA [KPN_00188].
- CDP-1,2-dihexadec-9-enoylglycerol + Glycerol 3-phosphate → CMP C9H12N3O8P + H+ + Phosphatidylglycerophosphate (dihexadec-9-enoyl, n-C16:1) in the cytosol. Phosphatidylglycerol synthase (n-C16:1) (EC 2.7.8.5), encoded by pgsA [KPN_02410].
- H2O + Phosphatidylglycerophosphate (dihexadec-9-enoyl, n-C16:1) → Phosphatidylglycerol (dihexadec-9-enoyl, n-C16:1) + Phosphate in the cytosol. Phosphatidylglycerol phosphate phosphatase (n-C16:1) (EC 3.1.3.27), encoded by pgpB [KPN_01274] or pgpA [KPN_00370].
- CDP-1,2-dihexadec-9-enoylglycerol + L-Serine → CMP C9H12N3O8P + H+ + Phosphatidylserine (dihexadec-9-enoyl, n-C16:1) in the cytosol. Phosphatidylserine syntase (n-C16:1) (EC 2.7.8.8), encoded by pssA [KPN_02908].
- H+ + Phosphatidylserine (dihexadec-9-enoyl, n-C16:1) → CO2 + Phosphatidylethanolamine (dihexadec-9enoyl, n-C16:1) in the cytosol. Phosphatidylserine decarboxylase (n-C16:1) (EC 4.1.1.65), encoded by psd [KPN_04557].
- Glycerol 3-phosphate + Cis-octadec-11-enoyl-[acyl-carrier protein] (n-C18:1) → 1-octadec-11-enoyl-sn-glycerol 3-phosphate + Acyl carrier protein in the cytosol. Glycerol-3-phosphate acyltransferase (C18:1) (EC 2.3.1.15), encoded by plsB [KPN_04429].
- 1-octadec-11-enoyl-sn-glycerol 3-phosphate + Cis-octadec-11-enoyl-[acyl-carrier protein] (n-C18:1) → Acyl carrier protein + 1,2-dioctadec-11-enoyl-sn-glycerol 3-phosphate in the cytosol. 1-octadec-7-enoyl-sn-glycerol 3-phosphate O-acyltransferase (n-C18:1) (EC 2.3.1.51), encoded by plsC [KPN_03436].
- CTP C9H12N3O14P3 + H+ + 1,2-dioctadec-11-enoyl-sn-glycerol 3-phosphate → CDP-1,2-dioctadec-11-enoylglycerol + Diphosphate in the cytosol. CDP-diacylglycerol synthetase (n-C18:1) (EC 2.7.7.41), encoded by cdsA [KPN_00188].
- CDP-1,2-dioctadec-11-enoylglycerol + Glycerol 3-phosphate → CMP C9H12N3O8P + H+ + Phosphatidylglycerophosphate (dioctadec-11-enoyl, n-C18:1) in the cytosol. Phosphatidylglycerol synthase (n-C18:1) (EC 2.7.8.5), encoded by pgsA [KPN_02410].
- H2O + Phosphatidylglycerophosphate (dioctadec-11-enoyl, n-C18:1) → Phosphatidylglycerol (dioctadec-11-enoyl, n-C18:1) + Phosphate in the cytosol. Phosphatidylglycerol phosphate phosphatase (n-C18:1) (EC 3.1.3.27), encoded by pgpB [KPN_01274] or pgpA [KPN_00370].
- CDP-1,2-dioctadec-11-enoylglycerol + L-Serine → CMP C9H12N3O8P + H+ + Phosphatidylserine (dioctadec-11-enoyl, n-C18:1) in the cytosol. Phosphatidylserine syntase (n-C18:1) (EC 2.7.8.8), encoded by pssA [KPN_02908].
- H+ + Phosphatidylserine (dioctadec-11-enoyl, n-C18:1) → CO2 + Phosphatidylethanolamine (dioctadec-11-enoyl, n-C18:1) in the cytosol. Phosphatidylserine decarboxylase (n-C18:1) (EC 4.1.1.65), encoded by psd [KPN_04557].

Genes: plsC, cls, ybhO, cdsA, plsB, pgpB, pgpA, pgsA, psd, pssA